One subsystem of Sphingomonas_sp_MAG_02_testmultiplegenomes (TheMEMOLab/SalmonMicrobialGenomeAtlas_SMGA), a genome-scale metabolic model of an organism or community that the file does not name: 37 reactions and 27 genes.
The model file names no subsystems; reactions are grouped by the subsystem or pathway that their identifiers have in BiGG, VMH, KEGG or MetaCyc, so a group may be only a fragment of its pathway.

reaction | equation | compartment | EC | gene rule | PMID
ATP 2 deoxy 5 hydroxymethylcytidine 5 diphosphate phosphotransferase | ATP + 2do5hmc5dp -> ADP + 2do5hmc5tp | cytosol | 2.7.4.6 | Sphingomonas_sp._MAG_02__testmultiplegenomes.RAST.CDS.3175 | -
ATP UDP phosphotransferase | ATP + UDP <-> ADP + UTP | cytosol | 2.7.4.6 | Sphingomonas_sp._MAG_02__testmultiplegenomes.RAST.CDS.3175 | -
UTP ammonia ligase ADP forming | ATP + Ammonium + UTP -> 2 H+ + ADP + Phosphate + CTP | cytosol | 6.3.4.2 | Sphingomonas_sp._MAG_02__testmultiplegenomes.RAST.CDS.1339 | -
CTP diphosphohydrolase diphosphate forming | H2O + CTP -> 2 H+ + Diphosphate + CMP | cytosol | 3.6.1.-, 3.6.1.65, 3.6.1.8 | Sphingomonas_sp._MAG_02__testmultiplegenomes.RAST.CDS.3367 | -
CTP aminohydrolase | H2O + H+ + CTP -> Ammonium + UTP | cytosol | 3.5.4.13 | Sphingomonas_sp._MAG_02__testmultiplegenomes.RAST.CDS.3089 | -
UTP L glutamine amido ligase ADP forming | ATP + H2O + L-Glutamine + UTP -> 2 H+ + ADP + Phosphate + L-Glutamate + CTP | cytosol | 6.3.4.2 | Sphingomonas_sp._MAG_02__testmultiplegenomes.RAST.CDS.1339 | -
ATP CDP phosphotransferase | ATP + CDP <-> ADP + CTP | cytosol | 2.7.4.6 | Sphingomonas_sp._MAG_02__testmultiplegenomes.RAST.CDS.3175 | -
Uridine triphosphate pyrophosphohydrolase | H2O + UTP -> 2 H+ + Diphosphate + UMP | cytosol | 3.6.1.19, 3.6.1.8 | Sphingomonas_sp._MAG_02__testmultiplegenomes.RAST.CDS.3367 | -
ATP UMP phosphotransferase | ATP + H+ + UMP <-> ADP + UDP | cytosol | 2.7.4.14, 2.7.4.22, 2.7.4.4 | Sphingomonas_sp._MAG_02__testmultiplegenomes.RAST.CDS.741 | -
Uridine 5 monophosphate phosphohydrolase | H2O + UMP -> Phosphate + Uridine | cytosol | 3.1.3.5 | Sphingomonas_sp._MAG_02__testmultiplegenomes.RAST.CDS.3482 or Sphingomonas_sp._MAG_02__testmultiplegenomes.RAST.CDS.2786 | -
Cytidine 5 monophosphate phosphohydrolase | H2O + CMP -> Phosphate + Cytidine | cytosol | 3.1.3.5, 3.1.3.91 | Sphingomonas_sp._MAG_02__testmultiplegenomes.RAST.CDS.2786 or Sphingomonas_sp._MAG_02__testmultiplegenomes.RAST.CDS.3482 | -
Cytidine aminohydrolase | H2O + H+ + Cytidine -> Ammonium + Uridine | cytosol | 3.5.4.5 | Sphingomonas_sp._MAG_02__testmultiplegenomes.RAST.CDS.165 | -
ATP CMP phosphotransferase | ATP + H+ + CMP <-> ADP + CDP | cytosol | 2.7.4.14, 2.7.4.25 | Sphingomonas_sp._MAG_02__testmultiplegenomes.RAST.CDS.1762 | -
2 Deoxycytidine diphosphate oxidized thioredoxin 2 oxidoreductase | CDP + Reduced thioredoxin -> H2O + DCDP + Oxidized thioredoxin | cytosol | 1.17.4.1 | Sphingomonas_sp._MAG_02__testmultiplegenomes.RAST.CDS.223 | -
ATP dCMP phosphotransferase | ATP + H+ + DCMP <-> ADP + DCDP | cytosol | 2.7.4.14, 2.7.4.25 | Sphingomonas_sp._MAG_02__testmultiplegenomes.RAST.CDS.1762 | -
ATP dCDP phosphotransferase | ATP + DCDP <-> ADP + DCTP | cytosol | 2.7.4.6 | Sphingomonas_sp._MAG_02__testmultiplegenomes.RAST.CDS.3175 | -
dCTP aminohydrolase | H2O + H+ + DCTP -> Ammonium + DUTP | cytosol | 3.5.4.13 | Sphingomonas_sp._MAG_02__testmultiplegenomes.RAST.CDS.3089 | -
dUTP nucleotidohydrolase | H2O + DUTP -> 2 H+ + Diphosphate + DUMP | cytosol | 3.6.1.19, 3.6.1.23 | Sphingomonas_sp._MAG_02__testmultiplegenomes.RAST.CDS.1696 | -
ATP dUMP phosphotransferase | ATP + H+ + DUMP <-> ADP + DUDP | cytosol | 2.7.4.4, 2.7.4.9 | Sphingomonas_sp._MAG_02__testmultiplegenomes.RAST.CDS.2630 | -
ATP dUDP phosphotransferase | ATP + DUDP <-> ADP + DUTP | cytosol | 2.7.4.6 | Sphingomonas_sp._MAG_02__testmultiplegenomes.RAST.CDS.3175 | -
5 10 Methylenetetrahydrofolate dUMP C methyltransferase | 5,10-Methylenetetrahydrofolate + DUMP -> 7,8-Dihydrofolate + DTMP | cytosol | 2.1.1.45 | Sphingomonas_sp._MAG_02__testmultiplegenomes.RAST.CDS.2558 | -
Thymidylate 5 phosphohydrolase | H2O + DTMP -> Phosphate + Thymidine | cytosol | 3.1.3.35, 3.1.3.5 | Sphingomonas_sp._MAG_02__testmultiplegenomes.RAST.CDS.3482 or Sphingomonas_sp._MAG_02__testmultiplegenomes.RAST.CDS.2786 | -
ATP thymidine 5 phosphotransferase | ATP + Thymidine -> H+ + ADP + DTMP | cytosol | 2.7.1.21 | Sphingomonas_sp._MAG_02__testmultiplegenomes.RAST.CDS.3239 | -
ATP dTMP phosphotransferase | ATP + H+ + DTMP <-> ADP + DTDP | cytosol | 2.7.4.12, 2.7.4.13, 2.7.4.9 | Sphingomonas_sp._MAG_02__testmultiplegenomes.RAST.CDS.2630 | -
ATP dTDP phosphotransferase | ATP + DTDP <-> ADP + DTTP | cytosol | 2.7.4.6 | Sphingomonas_sp._MAG_02__testmultiplegenomes.RAST.CDS.3175 | -
2 Deoxyuridine 5 monophosphate phosphohydrolase | H2O + DUMP -> Phosphate + Deoxyuridine | cytosol | 3.1.3.5 | Sphingomonas_sp._MAG_02__testmultiplegenomes.RAST.CDS.3482 or Sphingomonas_sp._MAG_02__testmultiplegenomes.RAST.CDS.2786 | -
ATP deoxyuridine 5 phosphotransferase | ATP + Deoxyuridine -> H+ + ADP + DUMP | cytosol | 2.7.1.21 | Sphingomonas_sp._MAG_02__testmultiplegenomes.RAST.CDS.3239 | -
NADPH oxidized thioredoxin oxidoreductase | H+ + NADPH + Oxidized thioredoxin <-> NADP+ + Reduced thioredoxin | cytosol | 1.6.4.5, 1.8.1.9 | Sphingomonas_sp._MAG_02__testmultiplegenomes.RAST.CDS.1785 or Sphingomonas_sp._MAG_02__testmultiplegenomes.RAST.CDS.1894 or Sphingomonas_sp._MAG_02__testmultiplegenomes.RAST.CDS.1953 or Sphingomonas_sp._MAG_02__testmultiplegenomes.RAST.CDS.1311 | -
2 Deoxyuridine 5 diphosphate oxidized thioredoxin 2 oxidoreductase | UDP + Reduced thioredoxin -> H2O + DUDP + Oxidized thioredoxin | cytosol | 1.17.4.1 | Sphingomonas_sp._MAG_02__testmultiplegenomes.RAST.CDS.223 | -
hydrogen carbonate L glutamine amido ligase ADP forming carbamate phosphorylating | 2 ATP + H2O + L-Glutamine + Bicarbonate -> 2 H+ + 2 ADP + Phosphate + L-Glutamate + Carbamoyl phosphate | cytosol | 6.3.5.5 | Sphingomonas_sp._MAG_02__testmultiplegenomes.RAST.CDS.2888 and Sphingomonas_sp._MAG_02__testmultiplegenomes.RAST.CDS.2886 | -
carbamoyl phosphate L aspartate carbamoyltransferase | Carbamoyl phosphate + L-Aspartate -> H+ + Phosphate + N-Carbamoyl-L-aspartate | cytosol | 2.1.3.2 | Sphingomonas_sp._MAG_02__testmultiplegenomes.RAST.CDS.397 | -
S dihydroorotate amidohydrolase | H2O + dhor_S <-> H+ + N-Carbamoyl-L-aspartate | cytosol | 3.5.2.3 | Sphingomonas_sp._MAG_02__testmultiplegenomes.RAST.CDS.375 or Sphingomonas_sp._MAG_02__testmultiplegenomes.RAST.CDS.398 or Sphingomonas_sp._MAG_02__testmultiplegenomes.RAST.CDS.3500 | -
P1 P4 bis5 uridyl tetraphosphate uridylohydrolase | H2O + up4g -> H+ + UTP + UMP | cytosol | 3.6.1.17 | Sphingomonas_sp._MAG_02__testmultiplegenomes.RAST.CDS.979 | -
2 Deoxycytidine 5 monophosphate phosphohydrolase | H2O + DCMP -> Phosphate + Deoxycytidine | cytosol | 3.1.3.-, 3.1.3.5 | Sphingomonas_sp._MAG_02__testmultiplegenomes.RAST.CDS.2786 or Sphingomonas_sp._MAG_02__testmultiplegenomes.RAST.CDS.3482 | -
Deoxycytidine aminohydrolase | H2O + H+ + Deoxycytidine -> Ammonium + Deoxyuridine | cytosol | 3.5.4.14, 3.5.4.5 | Sphingomonas_sp._MAG_02__testmultiplegenomes.RAST.CDS.165 | -
Orotidine 5 phosphate diphosphate phospho alpha D ribosyl transferase | 5-Phospho-alpha-D-ribose 1-diphosphate + Orotate -> H+ + Diphosphate + Orotidine 5'-phosphate | cytosol | 2.4.2.10 | Sphingomonas_sp._MAG_02__testmultiplegenomes.RAST.CDS.1153 | -
orotidine 5 phosphate carboxy lyase UMP forming | H+ + Orotidine 5'-phosphate -> CO2 + UMP | cytosol | 4.1.1.23 | Sphingomonas_sp._MAG_02__testmultiplegenomes.RAST.CDS.2027 | -

Genes: Sphingomonas_sp._MAG_02__testmultiplegenomes.RAST.CDS.3175, Sphingomonas_sp._MAG_02__testmultiplegenomes.RAST.CDS.741, Sphingomonas_sp._MAG_02__testmultiplegenomes.RAST.CDS.2786, Sphingomonas_sp._MAG_02__testmultiplegenomes.RAST.CDS.3482, Sphingomonas_sp._MAG_02__testmultiplegenomes.RAST.CDS.1762, Sphingomonas_sp._MAG_02__testmultiplegenomes.RAST.CDS.3367, Sphingomonas_sp._MAG_02__testmultiplegenomes.RAST.CDS.3089, Sphingomonas_sp._MAG_02__testmultiplegenomes.RAST.CDS.1339, Sphingomonas_sp._MAG_02__testmultiplegenomes.RAST.CDS.2888, Sphingomonas_sp._MAG_02__testmultiplegenomes.RAST.CDS.2886, Sphingomonas_sp._MAG_02__testmultiplegenomes.RAST.CDS.2027, Sphingomonas_sp._MAG_02__testmultiplegenomes.RAST.CDS.979, Sphingomonas_sp._MAG_02__testmultiplegenomes.RAST.CDS.397, Sphingomonas_sp._MAG_02__testmultiplegenomes.RAST.CDS.3239, Sphingomonas_sp._MAG_02__testmultiplegenomes.RAST.CDS.1153, Sphingomonas_sp._MAG_02__testmultiplegenomes.RAST.CDS.165, Sphingomonas_sp._MAG_02__testmultiplegenomes.RAST.CDS.375, Sphingomonas_sp._MAG_02__testmultiplegenomes.RAST.CDS.398, Sphingomonas_sp._MAG_02__testmultiplegenomes.RAST.CDS.3500, Sphingomonas_sp._MAG_02__testmultiplegenomes.RAST.CDS.2630, Sphingomonas_sp._MAG_02__testmultiplegenomes.RAST.CDS.1696, Sphingomonas_sp._MAG_02__testmultiplegenomes.RAST.CDS.2558, Sphingomonas_sp._MAG_02__testmultiplegenomes.RAST.CDS.1785, Sphingomonas_sp._MAG_02__testmultiplegenomes.RAST.CDS.1894, Sphingomonas_sp._MAG_02__testmultiplegenomes.RAST.CDS.1953, Sphingomonas_sp._MAG_02__testmultiplegenomes.RAST.CDS.1311, Sphingomonas_sp._MAG_02__testmultiplegenomes.RAST.CDS.223

Subsystem: Pyrimidine metabolism